Organism: Mus musculus
Category: Metabolite Pathway / Metabolic
Propagated by homology from SMP0026337

Description
A triglyceride (TG, triacylglycerol, TAG, or triacylglyceride) is an ester derived from glycerol and three fatty acids. Triglycerides are the main constituents of body fat in humans and other animals, as well as vegetable fat. They are also present in the blood to enable the bidirectional transference of adipose fat and blood glucose from the liver, and are a major component of human skin oils (Wikipedia). De novo biosynthesis of triglycerides is also known as the phosphatidic acid pathway, and it is mainly associated with the liver and adipose tissue. All membrane-localized enzymes are coloured dark green in the image. First, dihydroxyacetone phosphate (or glycerone phosphate) from glycolysis is used by the cytosolic enzyme glycerol-3-phosphate dehydrogenase [NAD(+)] to synthesize sn-glycerol 3-phosphate. Second, the mitochondrial outer membrane enzyme glycerol-3-phosphate acyltransferase esterifies an acyl-group to the sn-1 position of sn-glycerol 3-phosphate to form 1-acyl-sn-glycerol 3-phosphate (lysophosphatidic acid or LPA). The next three steps are localized to the endoplasmic reticulum membrane. The enzyme 1-acyl-sn-glycerol-3-phosphate acyltransferase converts LPA into phosphatidic acid (1,2-diacyl-sn-glycerol 3-phosphate) by esterifying an acyl-group to the sn-2 position of the glycerol backbone. Next, magnesium-dependent phosphatidate phosphatase catalyzes the conversion of phosphatidic acid into diacylglycerol. Last, the enzyme diacylglycerol O-acyltransferase synthesizes triacylglycerol from diacylglycerol and a fatty acyl-CoA.

Steps
1. NADH + Dihydroxyacetone phosphate + Hydrogen Ion => NAD + Glycerol 3-phosphate; enzyme: Glycerol-3-phosphate dehydrogenase [NAD(+)], cytoplasmic (Gpd1)
2. Heneicosanoyl-CoA + Glycerol 3-phosphate => Coenzyme A + LPA(21:0/0:0); enzyme: Glycerol-3-phosphate acyltransferase 1, mitochondrial (Gpam)
3. Transport: LPA(21:0/0:0) [Mitochondrial Outer Membrane] => LPA(21:0/0:0) [Endoplasmic Reticulum Membrane]
4. LPA(21:0/0:0) + Lauroyl-CoA => Coenzyme A + PA(21:0/12:0); enzyme: 1-acyl-sn-glycerol-3-phosphate acyltransferase beta (Agpat2)
5. Water + PA(21:0/12:0) => DG(21:0/12:0/0:0) + Phosphate; enzyme: Phosphatidate phosphatase LPIN1 (Lpin1)
6. DG(21:0/12:0/0:0) + Lauroyl-CoA => Coenzyme A + TG(21:0/12:0/12:0); enzyme: Diacylglycerol O-acyltransferase 1 (Dgat1)

Linked pathways
Glycolysis via Dihydroxyacetone phosphate

Proteins
Diacylglycerol O-acyltransferase 1 (Dgat1, Q9Z2A7); Glycerol-3-phosphate acyltransferase 1, mitochondrial (Gpam, Q61586); Phosphatidate phosphatase LPIN1 (Lpin1, Q91ZP3); 1-acyl-sn-glycerol-3-phosphate acyltransferase beta (Agpat2, Q8K3K7); Glycerol-3-phosphate dehydrogenase [NAD(+)], cytoplasmic (Gpd1, P13707)

Metabolites
Coenzyme A; DG(21:0/12:0/0:0); Dihydroxyacetone phosphate; Glycerol 3-phosphate; Heneicosanoyl-CoA; Hydrogen Ion; LPA(21:0/0:0); Lauroyl-CoA; NAD; NADH; PA(21:0/12:0); Phosphate; TG(21:0/12:0/12:0); Water

References
PMID 8944226, PMID 3027100, PMID 3755721, PMID 3015943, PMID 11792863, PMID 11138012, PMID 16141072

Pathway: De Novo Triacylglycerol Biosynthesis TG(21:0/12:0/12:0) (SMP0101060, PW102100)